2702.169 (emmamglass/bacterialvaginosis_interactions): Nicotinate and nicotinamide metabolism
Organism: Gardnerella vaginalis
12 reactions and 14 genes.
The model file names no subsystems; reactions are grouped by the subsystem or pathway that their identifiers have in BiGG, VMH, KEGG or MetaCyc, so a group may be only a fragment of its pathway.
Identifiers like gvg:HMPREF0421_20594 are KEGG genes, often of other species, which seem to stand in for this genome's matching genes.

- ATP + NAD ⇌ NADP + ADP + H+ in the cytosol. Rxnbwi-19.X (EC 2.7.1.23), encoded by gvg:HMPREF0421_20594.
- H2O + NAD → AMP + 2 H+ + Nicotinamide ribonucleotide in the cytosol. NAD diphosphatase (EC 3.6.1.22, 3.6.1.9), encoded by poc:NCTC13071_01717.
- Nicotinamide ribonucleotide + H2O ⇌ NH3 + Nicotinate ribonucleotide in the cytosol. Nicotinamide-D-ribonucleotide amidohydrolase (EC 3.5.1.42), encoded by gvg:HMPREF0421_20869.
- PPi + Nicotinate ribonucleotide ⇌ Niacin + PRPP in the cytosol. Nicotinate Phosphoribosyltransferase (EC 2.4.2.11), encoded by gvh:HMPREF9231_0401 or aaxa:NCTC10138_01451.
- H2O + Nicotinamide ⇌ NH3 + Niacin in the cytosol. Nicotinamidase (EC 3.5.1.19, 3.5.1.4), encoded by tep:TepRe1_1603.
- H2O + Nicotinate ribonucleotide → Nicotinate D-ribonucleoside + Phosphate in the cytosol. Nicotinate D-ribonucleotide phosphohydrolase (EC 3.1.3.5), encoded by bih:BIP78_1623.
- ATP + Nicotinate ribonucleotide → PPi + Deamido-NAD in the cytosol. Atp:Nicotinamide-Nucleotide Adenylyltransferase, Nucleus (EC 2.7.7.1, 2.7.7.18), encoded by mul:MUL_3692 or gvh:HMPREF9231_0707.
- Deamido-NAD + H2O + ATP + L-Glutamine → NAD + PPi + AMP + L-Glutamate + 2 H+ in the cytosol. Nad(+) Synthase (Glutamine-Hydrolysing) (EC 6.3.5.1), encoded by gvg:HMPREF0421_20632.
- H2O + Deamido-NAD ⇌ AMP + 2 H+ + Nicotinate ribonucleotide in the cytosol. Deamino-NAD+ nucleotidohydrolase (EC 3.6.1.22, 3.6.1.9), encoded by poc:NCTC13071_01717.
- H2O + Nicotinamide ribonucleotide ⇌ Phosphate + N-Ribosylnicotinamide in the cytosol. Nicotinamide ribonucleotide phosphohydrolase (EC 3.1.3.5), encoded by bih:BIP78_1623.
- N-Ribosylnicotinamide + H2O → Nicotinamide + beta-D-Ribofuranose + H+ in the cytosol. N-ribosylnicotinamide ribohydrolase (EC 3.2.2.-, 3.2.2.1), encoded by gvg:HMPREF0421_20900 or tta:Theth_1215 or gvh:HMPREF9231_1032 or gvg:HMPREF0421_21146.
- ATP + Nicotinamide ribonucleotide ⇌ NAD + PPi in the cytosol. Atp:Nicotinamide-Nucleotide Adenylyltransferase, Nucleus (EC 2.7.7.1, 2.7.7.18), encoded by mul:MUL_3692 or gvh:HMPREF9231_0707.

Genes: gvg:HMPREF0421_20869, gvg:HMPREF0421_20900, tta:Theth_1215, gvh:HMPREF9231_1032, gvg:HMPREF0421_21146, gvg:HMPREF0421_20632, gvh:HMPREF9231_0401, aaxa:NCTC10138_01451, bih:BIP78_1623, mul:MUL_3692, gvh:HMPREF9231_0707, gvg:HMPREF0421_20594, tep:TepRe1_1603, poc:NCTC13071_01717